filtered-Reactions.tbl (DriesClose/Validation-PaRMMoSaHN): heterolactic fermentation
Organism: an organism or community that the file does not name
36 reactions and 13 genes.

reaction | equation | compartment | EC | gene rule | PMID
acetyl-CoA:phosphate acetyltransferase | Phosphate + Acetyl-CoA <=> CoA + Acetylphosphate | cytosol | 2.3.1.8 | KMAKEL_00480 | -
2-phospho-D-glycerate hydro-lyase (phosphoenolpyruvate-forming) | 2-Phospho-D-glycerate <=> H2O + Phosphoenolpyruvate | cytosol | 4.2.1.11 | KMAKEL_01770 or KMAKEL_20325 | -
ATP:pyruvate 2-O-phosphotransferase | H+ + ADP + Phosphoenolpyruvate => Pyruvate + ATP | cytosol | 2.7.1.40 | KMAKEL_13510 | -
(S)-Lactate:NAD+ oxidoreductase | NAD + L-Lactate <=> Pyruvate + H+ + NADH | cytosol | 1.1.1.27 | KMAKEL_20560 | -
GTP:pyruvate 2-O-phosphotransferase | H+ + Phosphoenolpyruvate + GDP => Pyruvate + GTP | cytosol | 2.7.1.40 | KMAKEL_13510 | -
CTP:pyruvate 2-O-phosphotransferase | H+ + Phosphoenolpyruvate + CDP => Pyruvate + CTP | cytosol | 2.7.1.40 | KMAKEL_13510 | -
UTP:pyruvate 2-O-phosphotransferase | H+ + UDP + Phosphoenolpyruvate => Pyruvate + UTP | cytosol | 2.7.1.40 | KMAKEL_13510 | -
ITP:pyruvate 2-O-phosphotransferase | H+ + Phosphoenolpyruvate + IDP => Pyruvate + ITP | cytosol | 2.7.1.40 | KMAKEL_13510 | -
dATP:pyruvate 2-O-phosphotransferase | H+ + Phosphoenolpyruvate + dADP => Pyruvate + dATP | cytosol | 2.7.1.40 | KMAKEL_13510 | -
dGTP:pyruvate 2-O-phosphotransferase | H+ + Phosphoenolpyruvate + dGDP => Pyruvate + dGTP | cytosol | 2.7.1.40 | KMAKEL_13510 | -
NTP:pyruvate O2-phosphotransferase | H+ + Phosphoenolpyruvate + NDP => Pyruvate + NTP | cytosol | 2.7.1.40 | KMAKEL_13510 | -
Ethanol:NAD+ oxidoreductase | NAD + Ethanol <=> H+ + NADH + Acetaldehyde | cytosol | 1.1.1.1 | KMAKEL_11665 | -
D-glucose-6-phosphate aldose-ketose-isomerase | D-glucose-6-phosphate <=> D-fructose-6-phosphate | cytosol | 5.3.1.9 | KMAKEL_10555 | -
beta-D-Glucose 6-phosphate ketol-isomerase | beta-D-Glucose 6-phosphate <=> D-fructose-6-phosphate | cytosol | 5.3.1.9 | KMAKEL_10555 | -
Glycerol:NAD+ oxidoreductase | NAD + Glycerol <=> H+ + NADH + D-Glyceraldehyde | cytosol | 1.1.1.1 | KMAKEL_11665 | -
D-Glyceraldehyde-3-phosphate:NAD+ oxidoreductase(phosphorylating) | Phosphate + NAD + Glyceraldehyde3-phosphate <=> H+ + NADH + 1,3-Bisphospho-D-glycerate | cytosol | 1.2.1.12 | KMAKEL_15705 | -
ATP:3-phospho-D-glycerate 1-phosphotransferase | ATP + 3-Phosphoglycerate <=> ADP + 1,3-Bisphospho-D-glycerate | cytosol | 2.7.2.3 | KMAKEL_15710 | -
Retinol:NAD+ oxidoreductase | NAD + Retinol <=> H+ + NADH + Retinal | cytosol | 1.1.1.1 | KMAKEL_11665 | -
Propane-1,3-diol:NAD+ 1-oxidoreductase | H+ + NADH + Propanal <=> NAD + Optal | cytosol | 1.1.1.1 | KMAKEL_07150 or KMAKEL_11665 or KMAKEL_13690 or KMAKEL_18435 or KMAKEL_18440 | -
Phenylethylalcohol:NAD+ oxidoreductase | NAD + 2-phenylethanol <=> H+ + NADH + alpha-Tolualdehyde | cytosol | 1.1.1.1 | KMAKEL_11665 | -
alpha-D-Glucose 6-phosphate ketol-isomerase | D-glucose-6-phosphate <=> beta-D-Glucose 6-phosphate | cytosol | 5.3.1.9 | KMAKEL_10555 | -
3-Mercaptolactate:NAD+ oxidoreductase | NAD + 3-Mercaptolactate <=> H+ + NADH + Mercaptopyruvate | cytosol | 1.1.1.27 | KMAKEL_20560 | -
3-Phospho-D-erythronate hydro-lyase | 3-Phospho-D-erythronate <=> H2O + Phosphoenol-4-deoxy-3-tetrulosonate | cytosol | 4.2.1.11 | KMAKEL_01770 or KMAKEL_20325 | -
4-Hydroxyphenylethanol:NAD+ oxidoreductase | NAD + Tyrosol <=> H+ + NADH + 4-Hydroxyphenylacetaldehyde | cytosol | 1.1.1.1 | KMAKEL_11665 | -
rxn03282 | NAD + 5beta-Cholestane-3alpha,7alpha,26-triol <=> H+ + NADH + 3alpha,7alpha-Dihydroxy-5beta-cholestan-26-al | cytosol | 1.1.1.1 | KMAKEL_11665 | -
3,4-Dihydroxyphenylethyleneglycol:NAD+ oxidoreductase | NAD + 3,4-Dihydroxyphenylethyleneglycol <=> H+ + NADH + 3,4-Dihydroxymandelaldehyde | cytosol | 1.1.1.1 | KMAKEL_11665 | -
3-Methylbutanol:NAD(P) oxidoreductase | NAD + Isoamyl alcohol <=> H+ + NADH + 3-Methylbutanal | cytosol | 1.1.1.1 | KMAKEL_11665 | -
1-hydroxymethylnaphthalene:NAD+ oxidoreductase | NAD + 1-Naphthalenemethanol <=> H+ + NADH + 1-Naphthaldehyde | cytosol | 1.1.1.1 | KMAKEL_11665 | -
(2-naphthyl)methanol:NAD+ oxidoreductase | NAD + (2-Naphthyl)methanol <=> H+ + NADH + 2-Naphthaldehyde | cytosol | 1.1.1.1 | KMAKEL_11665 | -
Trichloroethanol:NAD+ oxidoreductase | H+ + NADH + Chloral hydrate => H2O + NAD + Trichloroethanol | cytosol | 1.1.1.1 | KMAKEL_11665 | -
alcophosphamide:NAD+ oxidoreductase | H+ + NADH + Aldophosphamide <=> NAD + Alcophosphamide | cytosol | 1.1.1.1 | KMAKEL_11665 | -
2-phenyl-1,3-propanediol monocarbamate:NAD+ oxidoreductase | NAD + 2-Phenyl-1,3-propanediol monocarbamate <=> H+ + NADH + 3-Carbamoyl-2-phenylpropionaldehyde | cytosol | 1.1.1.1 | KMAKEL_11665 | -
4-hydroxy-5-phenyltetrahydro-1,3-oxazin-2-one:NAD+ oxidoreductase | NAD + 4-Hydroxy-5-phenyltetrahydro-1,3-oxazin-2-one <=> H+ + NADH + 5-Phenyl-1,3-oxazinane-2,4-dione | cytosol | 1.1.1.1 | KMAKEL_11665 | -
trans-3-Chloro-2-propene-1-ol:NAD+ oxidoreductase | NAD + trans-3-Chloro-2-propene-1-ol <=> H+ + NADH + 3-Chloroallyl aldehyde | cytosol | 1.1.1.1 | KMAKEL_11665 | -
cis-3-Chloro-2-propene-1-ol:NAD+ oxidoreductase | NAD + cis-3-Chloro-2-propene-1-ol <=> H+ + NADH + cis-3-Chloroallyl aldehyde | cytosol | 1.1.1.1 | KMAKEL_11665 | -
alpha-D-Glucose 6-phosphate ketol-isomerase | 6-O-phosphonato-alpha-D-glucopyranose <=> 6-O-phosphonato-beta-D-fructofuranose | cytosol | 5.3.1.9 | KMAKEL_10555 | -